One subsystem of Path2Models BMID000000142078, a genome-scale metabolic model of Dehalococcoides mccartyi BTF08: 16 reactions and 11 genes.
The model assigns no subsystems; reactions are grouped by the KEGG pathway of their KEGG reaction, so a group may be only a fragment of its pathway. Arrows are two-way because the pipeline did not curate directions.

1. ATP:cob(I)yrinic acid-a,c-diamide Cobeta-adenosyltransferase, EC 2.5.1.17
   H(+) + ATP + Cob(I)yrinate a,c diamide ⇌ adenosylcob(III)yrinate a,c-diamide + triphosphate(4-)  (intracellular)
   Genes: btf_1040 or btf_1103

2. R05225, EC 6.3.5.10
   4 H(+) + 4 ADP + adenosylcobyrate + 4 L-glutamate + 4 phosphate ⇌ adenosylcob(III)yrinate a,c-diamide + 4 H2O + 4 ATP + 4 L-glutamine zwitterion  (intracellular)
   Genes: btf_832

3. R05224, EC 6.3.5.9
   2 H2O + 2 ATP + 2 L-glutamine zwitterion + hydrogenobyrinate ⇌ 2 H(+) + 2 ADP + 2 L-glutamate + 2 phosphate + hydrogenobyrinate a,c-diamide  (intracellular)
   Genes: btf_87

4. L-glutamate:tRNA(Glu) ligase (AMP-forming), EC 6.1.1.17, 6.1.1.24
   ATP + L-glutamate + tRNA(Glu) ⇌ diphosphate(3-) + AMP + L-glutamyl-tRNA(Glu)  (intracellular)
   Genes: btf_1243

5. R05222, EC 2.7.7.62
   H(+) + GTP + adenosylcobinamide phosphate(1-) ⇌ diphosphate(3-) + adenosylcobinamide-GDP  (intracellular)
   Genes: btf_616

6. R05223, EC 2.7.8.26
   H(+) + GMP(3-) + adenosylcobalamin ⇌ adenosylcobinamide-GDP + alpha-ribazole  (intracellular)
   Genes: btf_614

7. cobyrinate:L-glutamine amido-ligase (ADP-forming), EC 6.3.5.11
   2 H(+) + 2 ADP + 2 L-glutamate + 2 phosphate + cob(II)yrinic acid a,c diamide(4-) ⇌ cob(II)yrinate(6-) + 2 H2O + 2 ATP + 2 L-glutamine zwitterion  (intracellular)
   Genes: btf_87

8. ATP:cobinamide Cobeta-adenosyltransferase, EC 2.5.1.17
   H(+) + cob(I)inamide + ATP ⇌ triphosphate(4-) + adenosylcobinamide  (intracellular)
   Genes: btf_1040 or btf_1103

9. R05221, EC 2.7.1.156
   H(+) + ADP + adenosylcobinamide phosphate(1-) ⇌ ATP + adenosylcobinamide  (intracellular)
   Genes: btf_616

10. R06558, EC 2.7.1.156
   H(+) + GTP + adenosylcobinamide ⇌ H(+) + GDP(2-) + adenosylcobinamide phosphate(1-)  (intracellular)
   Genes: btf_616

11. adenosylcobyric acid:(R)-1-aminopropan-2-yl phosphate ligase, EC 6.3.1.10
   H(+) + ADP + adenosylcobinamide phosphate(1-) + phosphate ⇌ (R)-1-ammoniopropan-2-yl phosphate(1-) + ATP + adenosylcobyrate  (intracellular)
   Genes: btf_1039 or btf_611

12. adenosylcobyric acid:(R)-1-aminopropan-2-ol ligase (ADP-forming), EC 6.3.1.10
   H(+) + adenosylcobinamide + ADP + phosphate ⇌ (2R)-2-hydroxypropylammonium + ATP + adenosylcobyrate  (intracellular)
   Genes: btf_1039 or btf_611

13. adenosylcobinamide amidohydrolase, EC 3.5.1.90
   H2O + adenosylcobinamide ⇌ (2R)-2-hydroxypropylammonium + adenosylcobyrate  (intracellular)
   Genes: btf_1039 or btf_611

14. Nicotinate-nucleotide:dimethylbenzimidazole phospho-D-ribosyltransferase, EC 2.4.2.21
   H(+) + alpha-ribazole 5'-phosphate(2-) + nicotinate ⇌ 5,6-dimethylbenzimidazole + nicotinate beta-D-ribonucleotide  (intracellular)
   Genes: btf_613

15. coproporphyrinogen-III:S-adenosyl-L-methionine oxidoreductase(decarboxylating), EC 1.3.99.22
   2 CO(2) + 2 5'-deoxyadenosine + protoporphyrinogen(2-) + 2 L-methionine zwitterion ⇌ 2 S-adenosyl-L-methionine + coproporphyrinogen III(4-)  (intracellular)
   Genes: btf_779

16. Coproporphyrinogen:oxygen oxidoreductase(decarboxylating), EC 1.3.3.3
   2 H(+) + dioxygen + coproporphyrinogen III(4-) ⇌ 2 CO(2) + 2 H2O + protoporphyrinogen(2-)  (intracellular)
   Genes: btf_779

Genes: btf_779, btf_1243, btf_87, btf_1040, btf_1103, btf_832, btf_616, btf_614, btf_613, btf_1039, btf_611

Subsystem: Porphyrin and chlorophyll metabolism